Alternate Carbon Metabolism in Achromobacter xylosoxidans
Subsystem of Achromobacter xylosoxidans GCA_022870085.1 (cristalzucsd/Achromobacter_xylosoxidans), a genome-scale metabolic model of Achromobacter xylosoxidans. It holds 169 reactions and 152 genes.
The model file names no subsystems; reactions are grouped by the subsystem or pathway that their identifiers have in BiGG, VMH, KEGG or MetaCyc, so a group may be only a fragment of its pathway.

1. Phosphopentomutase, EC 5.4.2.7, 5.4.2.2
   Alpha-D-Ribose 1-phosphate <=> Alpha-D-Ribose 5-phosphate  (cytoplasm)
   Genes: G_UON41694__46__1 or G_UON40756__46__1

2. Ribose 5-phosphate phosphatase
   Alpha-D-Ribose 5-phosphate + H2O => D-Ribose + Phosphate  (cytoplasm)
   Genes: G_UON42725__46__1

3. Ribokinase, EC 2.7.1.15
   D-Ribose + ATP => Alpha-D-Ribose 5-phosphate + H+ + ADP  (cytoplasm)
   Genes: G_UON39124__46__1

4. Arabinose-5-phosphate isomerase, EC 5.3.1.13
   D-Ribulose 5-phosphate <=> D-Arabinose 5-phosphate  (cytoplasm)
   Genes: G_UON40281__46__1

5. Aldehyde dehydrogenase (acetaldehyde, NADP), EC 1.2.1.4, 1.2.1.-, 1.2.1.5
   NADP+ + H2O + Acetaldehyde => Acetate + 2 H+ + NADPH  (cytoplasm)
   Genes: G_UON39580__46__1 or G_UON40831__46__1 or G_UON43115__46__1 or G_UON40009__46__1

6. L-rhamnose isomerase, EC 5.3.1.14
   L-Rhamnose <=> L-Rhamnulose  (cytoplasm)

7. Rhamnulokinase, EC 2.7.1.5
   ATP + L-Rhamnulose => H+ + ADP + L-Rhamnulose 1-phosphate  (cytoplasm)

8. Rhamnulose-1-phosphate aldolase, EC 4.1.2.19
   L-Rhamnulose 1-phosphate <=> Dihydroxyacetone phosphate + L-Lactaldehyde  (cytoplasm)
   Genes: G_UON41879__46__1

9. Tagatose-bisphosphate aldolase, EC 4.1.2.40
   D-Tagatose 1,6-biphosphate <=> Dihydroxyacetone phosphate + Glyceraldehyde 3-phosphate  (cytoplasm)
   Genes: G_UON41189__46__1

10. Glycerol-3-phosphate dehydrogenase (NADP), EC 1.1.1.94
   Glycerol 3-phosphate + NADP+ <=> Dihydroxyacetone phosphate + H+ + NADPH  (cytoplasm)
   Genes: G_UON40325__46__1

11. L-fuculose 1-phosphate aldolase, EC 4.1.2.17
   L-Fuculose 1-phosphate <=> Dihydroxyacetone phosphate + L-Lactaldehyde  (cytoplasm)
   Genes: G_UON40471__46__1

12. Alkaline phosphatase, EC 3.1.3.2, 3.1.3.1
   Dihydroxyacetone phosphate + H2O => Phosphate + Dihydroxyacetone  (cytoplasm)
   Genes: G_UON41645__46__1

13. Dihydroxyacetone phosphotransferase, EC 2.7.1.121
   Phosphoenolpyruvate + Dihydroxyacetone => Dihydroxyacetone phosphate + Pyruvate  (cytoplasm)
   Genes: G_UON38040__46__1

14. Methylisocitrate lyase, EC 4.1.3.30
   Methylisocitrate <=> Succinate + Pyruvate  (cytoplasm)
   Genes: G_UON38538__46__1 or G_UON38538__46__1

15. 2-dehydro-3-deoxy-D-arabinonate Aldolase
   2-dehydro-3-deoxy-D-arabinonate <=> Pyruvate + Glycolaldehyde  (cytoplasm)
   Genes: G_UON41575__46__1

16. 2-keto-3-deoxy-L-rhamnonate aldolase
   2-dehydro-3-deoxy-L-rhamnonate <=> L-Lactaldehyde + Pyruvate  (cytoplasm)
   Genes: G_UON42046__46__1

17. Lacaldehyde reductase (S-propane-1,2-diol forming), EC 1.1.1.77
   H+ + L-Lactaldehyde + NADH <=> NAD+ + (S)-Propane-1,2-diol  (cytoplasm)
   Genes: G_UON40009__46__1

18. Lactaldehyde dehydrogenase, EC 1.2.1.22
   NAD+ + L-Lactaldehyde + H2O => 2 H+ + L-Lactate + NADH  (cytoplasm)
   Genes: G_UON41476__46__1 or G_UON39628__46__1 or G_UON39628__46__1 or G_UON39628__46__1 or G_UON38421__46__1 or G_UON38051__46__1 or G_UON40624__46__1 or G_UON40008__46__1

19. Lacaldehyde reductase (S-propane-1,2-diol forming)
   H+ + L-Lactaldehyde + NADPH => NADP+ + (S)-Propane-1,2-diol  (cytoplasm)
   Genes: G_UON41225__46__1 or G_UON43144__46__1

20. 2-dehydro-3-deoxy-6-phosphogalactonate aldolase, EC 4.1.2.21, 4.1.2.55
   2-Dehydro-3-deoxy-D-galactonate 6-phosphate <=> Glyceraldehyde 3-phosphate + Pyruvate  (cytoplasm)
   Genes: G_UON40612__46__1

21. Glyceraldehyde-3-phosphate phosphatase
   Glyceraldehyde 3-phosphate + H2O => D-Glyceraldehyde + Phosphate  (cytoplasm)
   Genes: G_UON42725__46__1

22. Alcohol dehydrogenase (glycerol), EC 1.1.1.72, 1.1.1.21
   D-Glyceraldehyde + H+ + NADH <=> NAD+ + Glycerol  (cytoplasm)
   Genes: G_UON41225__46__1

23. Glycerol kinase, EC 2.7.1.30
   ATP + Glycerol => H+ + Glycerol 3-phosphate + ADP  (cytoplasm)
   Genes: G_UON39450__46__1 or G_UON42211__46__1

24. Glycerol-3-phosphatase, EC 3.1.3.2, 3.1.3.21
   Glycerol 3-phosphate + H2O => Phosphate + Glycerol  (cytoplasm)
   Genes: G_UON41645__46__1

25. Glycerol dehydrogenase, EC 1.1.1.6
   NAD+ + Glycerol => H+ + Dihydroxyacetone + NADH  (cytoplasm)
   Genes: G_UON41752__46__1

26. Propanoyl-CoA: succinate CoA-transferase, EC 2.8.3.1
   Propanoyl-CoA + Succinate => Propionate (n-C3:0) + Succinyl-CoA  (cytoplasm)
   Genes: G_UON41369__46__1

27. Acetate-CoA ligase (ADP-forming), EC 6.2.1.13
   ATP + Propionate (n-C3:0) + CoA => ADP + Phosphate + Propanoyl-CoA  (cytoplasm)
   Genes: G_UON38578__46__1 or G_UON38581__46__1

28. Phosphate acetyltransferase, EC 2.3.1.8, 2.3.1.222
   Phosphate + Propanoyl-CoA => Propanoyl phosphate + CoA  (cytoplasm)
   Genes: G_UON42809__46__1 or G_UON41152__46__1

29. Propionate kinase, EC 2.7.2.15
   Propanoyl phosphate + ADP <=> ATP + Propionate (n-C3:0)  (cytoplasm)
   Genes: G_UON41151__46__1

30. Propanoyl-CoA:NADP+ 2-oxidoreductase, EC 1.3.1.-, 1.3.1.84
   Propanoyl-CoA + NADP+ <=> H+ + NADPH + Propenoyl-CoA  (cytoplasm)
   Genes: G_UON41225__46__1

31. 2-methylcitrate synthase, EC 2.3.3.5
   Propanoyl-CoA + H2O + Oxaloacetate => H+ + 2-Methylcitrate + CoA  (cytoplasm)
   Genes: G_UON38539__46__1

32. 2-methylcitrate dehydratase, EC 4.2.1.79
   2-Methylcitrate => Cis-2-Methylaconitate + H2O  (cytoplasm)
   Genes: G_UON38540__46__1

33. 2-methylisocitrate dehydratase, EC 4.2.1.99
   Cis-2-Methylaconitate + H2O <=> Methylisocitrate  (cytoplasm)
   Genes: G_UON38540__46__1 or G_UON40671__46__1 or G_UON40671__46__1

34. D-mannonate hydrolyase, EC 4.2.1.8
   D-Mannonate => 2-Dehydro-3-deoxy-D-gluconate + H2O  (cytoplasm)
   Genes: G_UON39481__46__1

35. 2-dehydro-3-deoxygluconokinase, EC 2.7.1.45, 2.7.1.178
   2-Dehydro-3-deoxy-D-gluconate + ATP => H+ + ADP + 2-Dehydro-3-deoxy-D-gluconate 6-phosphate  (cytoplasm)
   Genes: G_UON39063__46__1

36. Phosphomannomutase, EC 5.4.2.8
   D-Mannose 1-phosphate <=> D-Mannose 6-phosphate  (cytoplasm)
   Genes: G_UON41694__46__1 or G_UON40756__46__1

37. Mannose-6-phosphate isomerase, EC 5.3.1.8
   D-Mannose 6-phosphate <=> D-Fructose 6-phosphate  (cytoplasm)
   Genes: G_UON38010__46__1 or G_UON41690__46__1

38. Sorbitol-6-phosphate dehydrogenase, EC 1.1.1.140
   NAD+ + D-Sorbitol 6-phosphate <=> H+ + D-Fructose 6-phosphate + NADH  (cytoplasm)
   Genes: G_UON41749__46__1

39. Allulose 6-phosphate epimerase, EC 5.1.3.-
   Allulose 6-phosphate <=> D-Fructose 6-phosphate  (cytoplasm)
   Genes: G_UON39621__46__1

40. D-fructose 6-phosphate phosphatase
   H2O + D-Fructose 6-phosphate => D-Fructose + Phosphate  (cytoplasm)
   Genes: G_UON42725__46__1

41. Xylose isomerase, EC 5.3.1.5
   D-Glucose <=> D-Fructose  (cytoplasm)

42. Hexokinase (D-fructose:ATP), EC 2.7.1.1, 2.7.1.4
   D-Fructose + ATP => H+ + ADP + D-Fructose 6-phosphate  (cytoplasm)

43. Mannose 6-phosphate phosphatase
   H2O + D-Mannose 6-phosphate => Phosphate + D-Mannose  (cytoplasm)
   Genes: G_UON42725__46__1

44. UDPglucose 4-epimerase, EC 5.1.3.2
   UDPglucose <=> UDPgalactose  (cytoplasm)
   Genes: G_UON41696__46__1 or G_UON40766__46__1 or G_UON40625__46__1

45. Phosphoglycolate phosphatase, EC 3.1.3.18
   2-Phosphoglycolate + H2O => Glycolate + Phosphate  (cytoplasm)
   Genes: G_UON39622__46__1

46. Glycolate oxidase
   Glycolate + 2-Demethylmenaquinone 8 => Glyoxylate + 2-Demethylmenaquinol 8  (cytoplasm)
   Genes: G_UON38299__46__1 and G_UON38301__46__1 and G_UON38300__46__1

47. Glycolate oxidase
   Glycolate + Ubiquinone-8 => Glyoxylate + Ubiquinol-8  (cytoplasm)
   Genes: G_UON38299__46__1 and G_UON38301__46__1 and G_UON38300__46__1

48. Adenosine hydrolase, EC 3.2.2.8, 3.2.2.7, 3.2.2.1
   Adenosine + H2O => D-Ribose + Adenine  (cytoplasm)
   Genes: G_UON40543__46__1

49. Phosphoglucomutase, EC 5.4.2.2, 5.4.2.8, 5.4.2.5
   D-Glucose 1-phosphate <=> D-Glucose 6-phosphate  (cytoplasm)
   Genes: G_UON41694__46__1 or G_UON40756__46__1

50. Fructose-1-phosphate kinase, EC 2.7.1.56
   D-Fructose 1-phosphate + ATP => H+ + ADP + D-Fructose 1,6-bisphosphate  (cytoplasm)

51. Trehalose-phosphatase, EC 3.1.3.12
   H2O + Alpha,alpha'-Trehalose 6-phosphate => Phosphate + Trehalose  (cytoplasm)
   Genes: G_UON41151__46__1

52. 2,5-diketo-D-gluconate reductase
   H+ + 2,5-diketo-D-gluconate + NADPH => 2-Dehydro-L-gulonate + NADP+  (cytoplasm)
   Genes: G_UON40914__46__1 or G_UON37996__46__1

53. 2-dehydro-L-gulonate reductase (NADH)
   H+ + 2-Dehydro-L-gulonate + NADH => L-Idonate + NAD+  (cytoplasm)
   Genes: G_UON42501__46__1

54. L-idonate 5-dehydrogenase, EC 1.1.1.264, 1.1.1.366
   H+ + 5-Dehydro-D-gluconate + NADH <=> L-Idonate + NAD+  (cytoplasm)
   Genes: G_UON39484__46__1

55. 2-dehydro-L-gulonate reductase (NADPH)
   H+ + 2-Dehydro-L-gulonate + NADPH => L-Idonate + NADP+  (cytoplasm)
   Genes: G_UON42501__46__1

56. 2-Dehydro-L-gulonate reductase to gluconate (NADH)
   H+ + 2-Dehydro-L-gulonate + NADH => NAD+ + D-Gluconate  (cytoplasm)
   Genes: G_UON42501__46__1

57. Gluconokinase, EC 2.7.1.12
   ATP + D-Gluconate => H+ + ADP + 6-Phospho-D-gluconate  (cytoplasm)

58. Phosphogluconate phosphatase
   6-Phospho-D-gluconate + H2O => Phosphate + D-Gluconate  (cytoplasm)
   Genes: G_UON40983__46__1

59. 5-keto-D-gluconate 5-reductase
   NAD+ + D-Gluconate <=> H+ + 5-Dehydro-D-gluconate + NADH  (cytoplasm)
   Genes: G_UON39903__46__1 or G_UON38776__46__1

60. 5-dehydro-D-gluconate reductase, EC 1.1.1.69
   H+ + 5-Dehydro-D-gluconate + NADPH => D-Gluconate + NADP+  (cytoplasm)
   Genes: G_UON39903__46__1

61. L-indonate 5-dehydrogenase (NADP), EC 1.1.1.264
   H+ + 5-Dehydro-D-gluconate + NADPH => L-Idonate + NADP+  (cytoplasm)
   Genes: G_UON39484__46__1

62. 2-Dehydro-L-gulonate reductase to gluconate (NADPH)
   H+ + 2-Dehydro-L-gulonate + NADPH => D-Gluconate + NADP+  (cytoplasm)
   Genes: G_UON42501__46__1

63. L-arabinose isomerase, EC 5.3.1.4, 5.3.1.5
   L-Arabinose <=> L-Ribulose  (cytoplasm)

64. L-ribulokinase (L-ribulose), EC 2.7.1.16
   ATP + L-Ribulose => H+ + ADP + L-Ribulose 5-phosphate  (cytoplasm)

65. L-ribulose-phosphate 4-epimerase, EC 5.1.3.4
   L-Ribulose 5-phosphate <=> D-Xylulose 5-phosphate  (cytoplasm)
   Genes: G_UON37836__46__1

66. L-ascorbate 6-phosphate lactonase, EC 3.1.1.-
   L-ascorbate-6-phosphate + H2O => 3-keto-L-gulonate-6-phosphate + H+  (cytoplasm)

67. 3-keto-L-gulonate 6-phosphate decarboxylase, EC 4.1.1.85
   3-keto-L-gulonate-6-phosphate + H+ => L-Xylulose 5-phosphate + CO2  (cytoplasm)

68. L-xylulose 5-phosphate 3-epimerase, EC 5.-.-.-, 5.1.3.22
   L-Xylulose 5-phosphate => L-Ribulose 5-phosphate  (cytoplasm)

69. 2-hydroxy-6-ketonona-2,4-dienedioic acid hydrolase, EC 3.7.1.14
   H2O + 2-Hydroxy-6-oxonona-2,4-diene-1,9-dioate => H+ + Succinate + 2-Oxopent-4-enoate  (cytoplasm)
   Genes: G_UON40522__46__1

70. 2-oxopent-4-enoate hydratase, EC 4.2.1.80
   H2O + 2-Oxopent-4-enoate => 4-Hydroxy-2-oxopentanoate  (cytoplasm)
   Genes: G_UON43644__46__1 or G_UON42047__46__1

71. 2-O-alpha-mannosyl-6-phosphate-D-glycerate hydrolase, EC 3.2.1.170
   2(alpha-D-Mannosyl-6-phosphate)-D-glycerate + H2O => (R)-Glycerate + D-Mannose 6-phosphate  (cytoplasm)
   Genes: G_UON40812__46__1

72. Tartronate semialdehyde reductase, EC 1.1.1.60
   H+ + 2-Hydroxy-3-oxopropanoate + NADH <=> NAD+ + (R)-Glycerate  (cytoplasm)
   Genes: G_UON39246__46__1

73. N-acetylmannosamine 6-phosphate epimerase, EC 5.1.3.9
   N-Acetyl-D-mannosamine 6-phosphate <=> N-Acetyl-D-glucosamine 6-phosphate  (cytoplasm)
   Genes: G_UON39561__46__1

74. N-acetylglucosamine-6-phosphate deacetylase, EC 3.5.1.25
   N-Acetyl-D-glucosamine 6-phosphate + H2O => Acetate + D-Glucosamine 6-phosphate  (cytoplasm)

75. Glucosamine-6-phosphate deaminase, EC 3.5.99.6
   H2O + D-Glucosamine 6-phosphate => Ammonium + D-Fructose 6-phosphate  (cytoplasm)

76. Taurine dioxygenase, EC 1.14.11.17
   2-Oxoglutarate + O2 + Taurine => H+ + Sulfite + Aminoacetaldehyde + Succinate + CO2  (cytoplasm)
   Genes: G_UON39973__46__1

77. Maltodextrin glucosidase (maltotriose), EC 3.2.1.20
   H2O + Maltotriose => Maltose + D-Glucose  (cytoplasm)
   Genes: G_UON39194__46__1

78. D-glucose O-acetyltransferase, EC 2.3.1.79
   Acetyl-CoA + D-Glucose <=> 6-Acetyl-D-glucose + CoA  (cytoplasm)
   Genes: G_UON43309__46__1

79. Amylomaltase (maltopentaose), EC 2.4.1.25
   Maltose + Maltopentaose => D-Glucose + Maltohexaose  (cytoplasm)
   Genes: G_UON41795__46__1

80. Maltodextrin glucosidase (maltohexaose), EC 3.2.1.20
   Maltohexaose + H2O => D-Glucose + Maltopentaose  (cytoplasm)
   Genes: G_UON39194__46__1

81. Maltodextrin glucosidase (maltopentaose), EC 3.2.1.20, 3.2.1.74
   Maltopentaose + H2O => D-Glucose + Maltotetraose  (cytoplasm)
   Genes: G_UON39194__46__1

82. Amylomaltase (maltotetraose), EC 2.4.1.25
   Maltose + Maltotetraose => D-Glucose + Maltopentaose  (cytoplasm)
   Genes: G_UON41795__46__1

83. Amylomaltase (maltohexaose), EC 2.4.1.25
   Maltose + Maltohexaose => D-Glucose + Maltoheptaose  (cytoplasm)
   Genes: G_UON41795__46__1

84. Maltodextrin glucosidase (maltoheptaose), EC 3.2.1.20
   H2O + Maltoheptaose => D-Glucose + Maltohexaose  (cytoplasm)
   Genes: G_UON39194__46__1

85. Amylomaltase (maltotriose), EC 2.4.1.25
   Maltose + Maltotriose => D-Glucose + Maltotetraose  (cytoplasm)
   Genes: G_UON41795__46__1

86. Maltose O-acetyltransferase, EC 2.3.1.79
   Acetyl-CoA + Maltose <=> Acetyl-maltose + CoA  (cytoplasm)
   Genes: G_UON43309__46__1

87. N-Acetylneuraminate lyase, EC 4.1.3.3
   N-Acetylneuraminate => N-Acetyl-D-mannosamine + Pyruvate  (cytoplasm)
   Genes: G_UON41575__46__1

88. Malate decarboxylating oxidoreductase (decarboxylating), EC 1.1.1.83
   NAD+ + D-Malate => Pyruvate + NADH + CO2  (cytoplasm)
   Genes: G_UON38174__46__1

89. Ribose 1-phosphokinase
   Alpha-D-Ribose 1-phosphate + ATP => H+ + D-Ribose 1,5-bisphosphate + ADP  (cytoplasm)

90. 3-keto-L-gulonate kinase, EC 2.7.1.53
   ATP + 3-Dehydro-L-gulonate => 3-keto-L-gulonate-6-phosphate + H+ + ADP  (cytoplasm)
   Genes: G_UON39450__46__1

91. Allose kinase, EC 2.7.1.55
   D-Allose + ATP => H+ + ADP + D-Allose 6-phosphate  (cytoplasm)
   Genes: G_UON39176__46__1

92. Allose 6-phosphate isomerase, EC 5.3.1.6
   D-Allose 6-phosphate <=> Allulose 6-phosphate  (cytoplasm)
   Genes: G_UON38207__46__1

93. Glycerol 2-phosphate phosphatase (periplasmic), EC 3.1.3.19
   H2O + Glycerol 2-phosphate => Glycerol + Phosphate  (periplasm)
   Genes: G_UON38378__46__1

94. Aldehyde dehydrogenase (propanal, NADP)
   NADP+ + H2O + Propanal => 2 H+ + Propionate (n-C3:0) + NADPH  (cytoplasm)
   Genes: G_UON40831__46__1 or G_UON39628__46__1 or G_UON39628__46__1 or G_UON39628__46__1 or G_UON38421__46__1 or G_UON38051__46__1 or G_UON37789__46__1 or G_UON40624__46__1 or G_UON40008__46__1

95. 2-Oxobutanoate formate lyase, EC 2.3.1.54
   2-Oxobutanoate + CoA => Propanoyl-CoA + Formate  (cytoplasm)

96. Formyl-CoA Transferase, EC 2.8.3.16
   Oxalate + Formyl-CoA(4-) <=> Oxalyl-CoA + Formate  (cytoplasm)
   Genes: G_UON39558__46__1

97. Oxalyl-CoA decarboxylase, EC 4.1.1.8
   H+ + Oxalyl-CoA => Formyl-CoA(4-) + CO2  (cytoplasm)
   Genes: G_UON39208__46__1

98. 6-phospho-beta-glucosidase
   6-Phospho-beta-D-glucosyl-(1,4)-D-glucose + H2O => D-Glucose + D-Glucose 6-phosphate  (cytoplasm)

99. L-galactonate oxidoreductase, EC 1.1.1.
   NAD+ + L-Galactonate => H+ + D-Tagaturonate + NADH  (cytoplasm)
   Genes: G_UON41225__46__1 or G_UON39484__46__1 or G_UON43144__46__1

100. L-xylulokinase, EC 2.7.1.53
   ATP + L-Xylulose => H+ + L-Xylulose 5-phosphate + ADP  (cytoplasm)
   Genes: G_UON39450__46__1

101. 3,5-cyclic-nucleotide phosphodiesterase
   Cyclic diguanosine monophosphate + H2O => H+ + 5-Phosphoguanylyl(3->5)guanosine  (cytoplasm)
   Genes: G_UON43452__46__1 or G_UON37855__46__1 or G_UON40969__46__1 or G_UON39418__46__1

102. D-xylonate dehydratase
   D-Xylonate <=> H2O + 2-dehydro-3-deoxy-D-arabinonate  (cytoplasm)
   Genes: G_UON39238__46__1

103. 1-O-Methyl-Beta-D-glucuronidase
   1-O-methyl-Beta-D-glucuronate + H2O => D-Glucuronate + Methanol  (cytoplasm)

104. Glucuronate isomerase (D-glucuronate), EC 5.3.1.12
   D-Glucuronate <=> D-Fructuronate  (cytoplasm)

105. Mannonate oxidoreductase, EC 1.1.1.57
   NAD+ + D-Mannonate <=> H+ + D-Fructuronate + NADH  (cytoplasm)
   Genes: G_UON39480__46__1 or G_UON40821__46__1

106. Myo-Inositol:oxygen oxidoreductase, EC 1.13.99.1
   O2 + Myo-Inositol <=> H+ + D-Glucuronate + H2O  (cytoplasm)

107. Glycerol-2-phosphate phosphatase, EC 3.1.3.19
   Glycerol 2-phosphate + H2O => Phosphate + Glycerol  (cytoplasm)
   Genes: G_UON41612__46__1

108. 7-?-hydroxysteroid dehydrogenase
   NAD+ + Cholate c => H+ + 3?,12?-dihydroxy-7-oxo-5?-cholan-24-oate + NADH  (cytoplasm)
   Genes: G_UON40544__46__1

109. Chito-oligosaccharide mono-deacetylase
   Diacetylchitobiose-6-phosphate + H2O => Acetate + N-monoacetylchitobiose 6'-phosphate  (cytoplasm)
   Genes: G_UON38524__46__1

110. NADPH-dependent curcumin reductase
   H+ + Curcumin + NADPH => NADP+ + Dihydrocurcumin  (cytoplasm)
   Genes: G_UON43322__46__1

111. NADPH-dependent dihydrocurcumin reductase
   H+ + NADPH + Dihydrocurcumin => NADP+ + Tetrahydrocurcumin  (cytoplasm)
   Genes: G_UON43322__46__1

112. 3-Methylbutanoyl-CoA:(acceptor) 2,3-oxidoreductase, EC 1.3.8.4, 1.3.8.7, 1.3.99.10
   FAD + Isovaleryl-CoA => FADH2 + 3-Methylbut-2-enoyl-CoA  (cytoplasm)
   Genes: G_UON39852__46__1

113. 2-hydroxy-6-ketononotrienedioate hydrolase, EC 3.7.1.14
   H2O + 2-hydroxy-6-ketononatrienedioate => H+ + Fumarate + 2-Oxopent-4-enoate  (cytoplasm)

114. 2-hydroxyethyldisulfide reductase
   2 Reduced glutathione + 2-hydroxyethyldisulfide => 2 Mercaptoethanol + Oxidized glutathione  (cytoplasm)
   Genes: G_UON43351__46__1

115. 3-phosphohydroxypyruvate phosphatase
   H2O + 3-Phosphohydroxypyruvate => Phosphate + Hydroxypyruvate  (cytoplasm)
   Genes: G_UON38430__46__1

116. Hydroxypyruvate reductase (NADPH), EC 1.1.1.79, 1.1.1.81
   H+ + Hydroxypyruvate + NADPH => NADP+ + (R)-Glycerate  (cytoplasm)
   Genes: G_UON39936__46__1 or G_UON39616__46__1 or G_UON39525__46__1 or G_UON39509__46__1 or G_UON39249__46__1 or G_UON37910__46__1 or G_UON43107__46__1 or G_UON42501__46__1 or G_UON42057__46__1 or G_UON43554__46__1

117. Hydroxypyruvate reductase (NADH), EC 1.1.1.26, 1.1.1.29, 1.1.1.81
   H+ + Hydroxypyruvate + NADH => NAD+ + (R)-Glycerate  (cytoplasm)
   Genes: G_UON39936__46__1 or G_UON39616__46__1 or G_UON39525__46__1 or G_UON39509__46__1 or G_UON39249__46__1 or G_UON37910__46__1 or G_UON43107__46__1 or G_UON42501__46__1 or G_UON42057__46__1 or G_UON43554__46__1

118. Hydroxypyruvate isomerase, EC 5.3.1.22
   Hydroxypyruvate <=> 2-Hydroxy-3-oxopropanoate  (cytoplasm)
   Genes: G_UON40480__46__1 or G_UON40480__46__1

119. 2-hydroxycyclohepta-1,4,6-triene-1-carboxyl-CoA thioesterase
   2-hydroxycyclohepta-1,4,6-triene-1-carboxyl-CoA + H2O => 2-hydroxycyclohepta-1,4,6-triene-1-carboxylate + CoA  (cytoplasm)
   Genes: G_UON38549__46__1

120. 1,3-propanediol dehydrogenase
   H+ + 3-Hydroxypropanal + NADPH <=> 1,3-Propanediol + NADP+  (cytoplasm)
   Genes: G_UON41632__46__1 or G_UON41467__46__1

121. Galactonate dehydratase, EC 4.2.1.140, 4.2.1.6
   D-Galactonate => H2O + 2-Dehydro-3-deoxy-D-galactonate  (cytoplasm)
   Genes: G_UON40611__46__1

122. 2-dehydro-3-deoxygalactonokinase, EC 2.7.1.58, 2.7.1.178
   ATP + 2-Dehydro-3-deoxy-D-galactonate => H+ + ADP + 2-Dehydro-3-deoxy-D-galactonate 6-phosphate  (cytoplasm)
   Genes: G_UON40613__46__1

123. UDPglucose pyrophosphohydrolase, EC 3.6.1.8, 3.6.1.45, 3.6.1.9
   H2O + UDPglucose => 2 H+ + D-Glucose 1-phosphate + UMP  (periplasm)
   Genes: G_UON43679__46__1

124. 2 deoxyglucose 6 phosphatase, EC 3.1.3.68
   2 Deoxy D glucose 6 phosphate + H2O => Phosphate + 2 Deoxy D glucose  (cytoplasm)
   Genes: G_UON42725__46__1

125. Erythrose-4-phosphate phosphatase
   D-Erythrose 4-phosphate + H2O => Phosphate + D-erythrose  (cytoplasm)
   Genes: G_UON42725__46__1

126. Ribulose-5-Phosphate Phosphatase
   D-Ribulose 5-phosphate + H2O => D-Ribulose + Phosphate  (cytoplasm)
   Genes: G_UON42725__46__1

127. D-fructose 1-phosphate phosphatase
   D-Fructose 1-phosphate + H2O => D-Fructose + Phosphate  (cytoplasm)
   Genes: G_UON42725__46__1

128. 3-sulfolactaldehyde reductase
   Sulpholactaldehyde + H+ + NADH => NAD+ + 2,3-Dihydroxypropane-1-sulfonate  (cytoplasm)
   Genes: G_UON43370__46__1

129. Hydroxyphenylacetyl-CoA thioesterase
   3,4-dihydroxyphenylacetyl-CoA + H2O => H+ + 3-4-Dihydroxyphenylacetate + CoA  (cytoplasm)
   Genes: G_UON38419__46__1

130. ?-D-ribose 1-methylphosphonate 5-triphosphate synthase
   Methylphosphonic acid + ATP => ?-D-ribose-1-methylphosphonate-5-triphosphate + Adenine  (cytoplasm)
   Genes: G_UON41182__46__1

131. RPnTP hydrolase
   ?-D-ribose-1-methylphosphonate-5-triphosphate + H2O => H+ + ?-D-ribose-1-methylphosphonate 5-phosphate + Diphosphate  (cytoplasm)
   Genes: G_UON41186__46__1

132. Carbon-phosphorous lyase
   ?-D-ribose-1-methylphosphonate 5-phosphate => 5-phospho-?-D-ribose 1,2-cyclic phosphate + Methane  (cytoplasm)
   Genes: G_UON41183__46__1

133. L-rhamnonate dehydratase
   L-rhamnonate <=> 2-dehydro-3-deoxy-L-rhamnonate + H2O  (cytoplasm)
   Genes: G_UON41473__46__1

134. UDP-D-glucuronate pyrophosphohydrolase (periplasm)
   H2O + UDP-D-glucuronate => 2 H+ + D-Glucuronate 1-phosphate + UMP  (periplasm)
   Genes: G_UON39696__46__1

135. UDP-N-acetyl-D-galactosamine pyrophosphohydrolase (periplasm), EC 3.6.1.45
   H2O + UDP-N-acetyl-D-galactosamine => 2 H+ + N-Acetyl-D-galactosamine 1-phosphate + UMP  (periplasm)
   Genes: G_UON39696__46__1

136. UDP-N-acetyl-D-glucosamine pyrophosphohydrolase (periplasm), EC 3.6.1.45
   H2O + UDP-N-acetyl-D-glucosamine => 2 H+ + N-Acetyl-D-glucosamine 1-phosphate + UMP  (periplasm)
   Genes: G_UON39696__46__1

137. UDPgalactose pyrophosphohydrolase, EC 3.6.1.45
   H2O + UDPgalactose => Alpha-D-Galactose 1-phosphate + 2 H+ + UMP  (periplasm)
   Genes: G_UON39696__46__1

138. D(-)-tartrate dehydratase, EC 4.2.1.81
   D-tartrate => H2O + Oxaloacetate  (cytoplasm)
   Genes: G_UON39143__46__1

139. Cinnamate dioxygenase, EC 1.14.12.19
   H+ + O2 + Trans-Cinnamate + NADH => NAD+ + Cis-3-(3-carboxyethenyl)-3,5-cyclohexadiene-1,2-diol  (cytoplasm)
   Genes: G_UON39072__46__1 and G_UON39408__46__1 and G_UON43021__46__1

140. 2,3-dihydroxycinnamate dehydrogenase, EC 1.3.1.87
   NAD+ + Cis-3-(3-carboxyethenyl)-3,5-cyclohexadiene-1,2-diol => H+ + 2,3-dihydroxicinnamic acid + NADH  (cytoplasm)
   Genes: G_UON40544__46__1

141. Phenylpropanoate Dioxygenase, EC 1.14.12.19
   H+ + O2 + Phenylpropanoate + NADH => NAD+ + Cis-3-(3-carboxyethyl)-3,5-cyclohexadiene-1,2-diol  (cytoplasm)
   Genes: G_UON39072__46__1 and G_UON39408__46__1 and G_UON43021__46__1

142. 2,3-dihydroxyphenylpropionate dehydrogenase, EC 1.3.1.87
   NAD+ + Cis-3-(3-carboxyethyl)-3,5-cyclohexadiene-1,2-diol => H+ + 3-(2,3-Dihydroxyphenyl)propanoate + NADH  (cytoplasm)
   Genes: G_UON40544__46__1

143. Altronate hydrolase, EC 4.2.1.7
   D-Altronate => 2-Dehydro-3-deoxy-D-gluconate + H2O  (cytoplasm)
   Genes: G_UON42967__46__1

144. Galactitol-1-phosphate dehydrogenase, EC 1.1.1.251
   NAD+ + Galactitol 1-phosphate <=> H+ + D-Tagatose 6-phosphate + NADH  (cytoplasm)
   Genes: G_UON39484__46__1

145. 2,5-diketo-D-gluconate reductase (NADPH), EC 1.1.1.215
   H+ + 2,5-diketo-D-gluconate + NADPH => NADP+ + 5-Dehydro-D-gluconate  (cytoplasm)
   Genes: G_UON42501__46__1

146. Galactarate dehydratase, EC 4.2.1.42
   D-Galactarate => 5-Dehydro-4-deoxy-D-glucarate + H2O  (cytoplasm)
   Genes: G_UON42967__46__1

147. 5-dehydro-4-deoxyglucarate aldolase, EC 4.1.2.20
   5-Dehydro-4-deoxy-D-glucarate => 2-Hydroxy-3-oxopropanoate + Pyruvate  (cytoplasm)
   Genes: G_UON42063__46__1

148. 2,5-diketo-D-gluconate reductase (NADH)
   H+ + 2,5-diketo-D-gluconate + NADH => NAD+ + 5-Dehydro-D-gluconate  (cytoplasm)
   Genes: G_UON42501__46__1

149. 3-(3-hydroxy-phenyl)propionate hydroxylase, EC 1.14.13.127
   H+ + O2 + 3-(3-hydroxy-phenyl)propionate + NADH => 3-(2,3-Dihydroxyphenyl)propanoate + NAD+ + H2O  (cytoplasm)
   Genes: G_UON39163__46__1

150. 3-hydroxycinnamate hydroxylase, EC 1.14.13.127
   H+ + O2 + 3-hydroxycinnamic acid + NADH => 2,3-dihydroxicinnamic acid + NAD+ + H2O  (cytoplasm)
   Genes: G_UON39163__46__1

151. 3-Hydroxypropanal Dehydrogenase
   NAD+ + 3-Hydroxypropanal + H2O => 2 H+ + NADH + 3-Hydroxypropanoate  (cytoplasm)
   Genes: G_UON38051__46__1

152. Phenylhydantoinase
   Phenylhydantoin + H2O => Phenylureidoacetic acid  (cytoplasm)
   Genes: G_UON40677__46__1

153. Aldehyde dehydrogenase (phenylacetaldehyde, NAD), EC 1.2.1.5, 1.2.1.39
   NAD+ + Phenylacetaldehyde + H2O <=> 2 H+ + Phenylacetic acid + NADH  (cytoplasm)
   Genes: G_UON38166__46__1

154. Phenylacetate-CoA ligase, EC 6.2.1.30
   Phenylacetic acid + ATP + CoA => Phenylacetyl-CoA + Diphosphate + AMP  (cytoplasm)
   Genes: G_UON38418__46__1

155. Ring 1,2-phenylacetyl-CoA epoxidase (NADPH)
   H+ + Phenylacetyl-CoA + O2 + NADPH => NADP+ + H2O + Ring 1,2-epoxyphenylacetyl-CoA  (cytoplasm)
   Genes: G_UON38425__46__1

156. Ring 1,2-epoxyphenylacetyl-CoA isomerase (oxepin-CoA forming)
   Ring 1,2-epoxyphenylacetyl-CoA <=> 2-oxepin-2(3H)-ylideneacetyl-CoA  (cytoplasm)
   Genes: G_UON38420__46__1

157. Oxepin-CoA hydrolase/ 3-oxo-5,6-dehydrosuberyl-CoA semialdehyde dehydrogenase (NADP+)
   NADP+ + 2 H2O + 2-oxepin-2(3H)-ylideneacetyl-CoA => 2 H+ + 3-oxo-5,6-dehydrosuberyl-CoA + NADPH  (cytoplasm)
   Genes: G_UON41700__46__1

158. 3-oxo-5,6-dehydrosuberyl-CoA thiolase, EC 2.3.1.223
   3-oxo-5,6-dehydrosuberyl-CoA + CoA => Acetyl-CoA + 2,3-dehydroadipyl-CoA  (cytoplasm)
   Genes: G_UON38420__46__1 and G_UON42080__46__1

159. 2,3-dehydroadipyl-CoA hydratase, EC 4.2.1.17
   H2O + 2,3-dehydroadipyl-CoA <=> (3S)-3-Hydroxyadipyl-CoA  (cytoplasm)
   Genes: G_UON39563__46__1 or G_UON39562__46__1 or G_UON39415__46__1 or G_UON39144__46__1 or G_UON39129__46__1 or G_UON37847__46__1 or G_UON43090__46__1 or G_UON42658__46__1 or G_UON42254__46__1 or G_UON41674__46__1 or G_UON41657__46__1 or G_UON41227__46__1

160. 3-hydroxyadipyl-CoA dehydrogenase (NAD+), EC 1.1.1.35, 1.1.1.157
   NAD+ + (3S)-3-Hydroxyadipyl-CoA <=> H+ + 3-Oxoadipyl-CoA + NADH  (cytoplasm)
   Genes: G_UON41750__46__1 or G_UON40530__46__1 or G_UON39557__46__1 or G_UON37860__46__1 or G_UON41672__46__1 or G_UON41376__46__1

161. Acetyl-CoA:acetoacetyl-CoA transferase, EC 2.8.3.9, 2.8.3.8
   Acetyl-CoA + Acetoacetate => Acetate + Acetoacetyl-CoA  (cytoplasm)
   Genes: G_UON38568__46__1 and G_UON38567__46__1

162. Acetyl-CoA:butyrate-CoA transferase, EC 2.8.3.8
   Acetyl-CoA + Butyrate (n-C4:0) => Acetate + Butanoyl-CoA  (cytoplasm)
   Genes: G_UON38568__46__1 and G_UON38567__46__1

163. Acetyl-CoA:hexanoate-CoA transferase, EC 2.8.3.8
   Acetyl-CoA + Hexanoate (n-C6:0) => Acetate + Hexanoyl-CoA (n-C6:0CoA)  (cytoplasm)
   Genes: G_UON38568__46__1 and G_UON38567__46__1

164. Phenylacetyl-CoA thioesterase
   Phenylacetyl-CoA + H2O => H+ + Phenylacetic acid + CoA  (cytoplasm)
   Genes: G_UON38419__46__1

165. Methylmalonyl-CoA decarboxylase, EC 4.1.1.9, 4.1.1.41
   H+ + (S)-Methylmalonyl-CoA => Propanoyl-CoA + CO2  (cytoplasm)
   Genes: G_UON41421__46__1

166. Gamma-glutamyl-gamma-aminobutyric acid hydrolase, EC 3.5.1.94
   Gamma-glutamyl-gamma aminobutyric acid + H2O => L-Glutamate + 4-Aminobutanoate  (cytoplasm)

167. Gamma glutamyl putrescine synthase, EC 6.3.1.11
   ATP + L-Glutamate + Putrescine => H+ + ADP + Phosphate + Gamma-glutamyl-putrescine  (cytoplasm)
   Genes: G_UON40007__46__1

168. Gamma glutamyl putrescine oxidase
   O2 + Gamma-glutamyl-putrescine + H2O => Ammonium + Hydrogen peroxide + Gamma-glutamyl-gamma-butyraldehyde  (cytoplasm)
   Genes: G_UON43501__46__1

169. Gamma-glutamyl-gamma aminobutyric acid dehydrogenase, EC 1.2.1.-
   NADP+ + H2O + Gamma-glutamyl-gamma-butyraldehyde <=> Gamma-glutamyl-gamma aminobutyric acid + 2 H+ + NADPH  (cytoplasm)
   Genes: G_UON41476__46__1 or G_UON39628__46__1 or G_UON39628__46__1 or G_UON39628__46__1 or G_UON38421__46__1 or G_UON38051__46__1 or G_UON40624__46__1 or G_UON40008__46__1